Lactobacillus rhamnosus GG (Tjmoutinho/Lactobacillus): Streptomycin biosynthesis
Organism: Lacticaseibacillus rhamnosus GG
8 reactions and 13 genes.
The model file names no subsystems; reactions are grouped by the subsystem or pathway that their identifiers have in BiGG, VMH, KEGG or MetaCyc, so a group may be only a fragment of its pathway.

reaction | equation | compartment | EC | gene rule | PMID
rxn01675_c: dTTP:alpha-D-glucose-1-phosphate thymidylyltransferase | Glucose-1-phosphate + TTP ⇌ PPi + dTDPglucose | cytosol | 2.7.7.24 | 568703_._9_._peg_._1891 or 568703_._9_._peg_._1932 or 568703_._9_._peg_._1934 | -
rxn01997_c: dTDPglucose 4,6-hydro-lyase | dTDPglucose → H2O + dTDP-4-oxo-6-deoxy-D-glucose | cytosol | 4.2.1.46 | 568703_._9_._peg_._1889 or 568703_._9_._peg_._1930 | -
rxn02000_c: dTDP-4-dehydro-6-deoxy-D-glucose 3,5-epimerase | dTDP-4-oxo-6-deoxy-D-glucose ⇌ dTDP-4-oxo-L-rhamnose | cytosol | 5.1.3.13 | 568703_._9_._peg_._102 or 568703_._9_._peg_._1890 or 568703_._9_._peg_._1931 | -
rxn02003_c: dTDP-6-deoxy-L-mannose:NADP+ 4-oxidoreductase | NADP + dTDP-rhamnose ⇌ NADPH + H+ + dTDP-4-oxo-L-rhamnose | cytosol | 1.1.1.133 | 568703_._9_._peg_._1888 or 568703_._9_._peg_._1888 | -
rxn00883_c: 1D-myo-Inositol 3-phosphate phosphohydrolase | H2O + Inositol 3-phosphate → Phosphate + L-Inositol | cytosol | 3.1.3.25 | 568703_._9_._peg_._1245 | -
rxn00879_c: myo-Inositol:NAD+ 2-oxidoreductase | NAD + L-Inositol ⇌ NADH + H+ + 2-Inosose | cytosol | 1.1.1.18 | 568703_._9_._peg_._260 | -
rxn01593_c: ATP:streptomycin 6-phosphotransferase | ATP + Streptomycin ⇌ ADP + Streptomycin 6-phosphate | cytosol | 2.7.1.72 | 568703_._9_._peg_._1144 | -
rxn00216_c: ATP:D-glucose 6-phosphotransferase | ATP + D-Glucose ⇌ ADP + H+ + D-glucose-6-phosphate | cytosol | 2.7.1.1, 2.7.1.2 | 568703_._9_._peg_._1608 | -